AGORA2 Escherichia coli TA007: ROS detoxification
Organism: Escherichia coli TA007
3 reactions and 8 genes.

reaction | equation | compartment | EC | gene rule | PMID
Superoxide Dismutase | 2 H+ + 2 superoxide => Hydrogen peroxide + O2 | cytosol | 1.15.1.1 | ERHG_RS03980 or ERHG_RS22860 or (ERHG_RS01000 or ERHG_RS22815 or ERHG_RS00520) | -
hydrogen peroxide reductase (thioredoxin) | Hydrogen peroxide + Reduced thioredoxin => 2 H2O + Oxidized thioredoxin | cytosol | 1.11.1.7 | ERHG_RS02155 | -
Hydrogen-Peroxide:Hydrogen-Peroxide Oxidoreductase Ec:1.11.1.6 | 2 Hydrogen peroxide => 2 H2O + O2 | cytosol | 1.11.1.6 | ERHG_RS03810 or ERHG_RS23350 | -

Genes: ERHG_RS03980, ERHG_RS22860, ERHG_RS01000, ERHG_RS22815, ERHG_RS00520, ERHG_RS02155, ERHG_RS03810, ERHG_RS23350